One subsystem of 698952.3 (emmamglass/Gardnerella_Pangenome), a genome-scale metabolic model of Gardnerella vaginalis 0288E: 4 reactions and 3 genes.
The model file names no subsystems; reactions are grouped by the subsystem or pathway that their identifiers have in BiGG, VMH, KEGG or MetaCyc, so a group may be only a fragment of its pathway.
Identifiers like gvg:HMPREF0421_21230 are KEGG genes, often of other species, which seem to stand in for this genome's matching genes.

- Propionyl-CoA + ATP + H2CO3 -> D-methylmalonyl-CoA + ADP + Phosphate + H+ in the cytosol. Propionyl-Coa Carboxylase (EC 6.4.1.3), encoded by gvg:HMPREF0421_21230 or gvh:HMPREF9231_0304.
- 2-Oxoglutarate + L-Valine <-> L-Glutamate + 3-Methyl-2-oxobutanoate in the cytosol. Valine Transaminase (EC 2.6.1.42, 2.6.1.6), encoded by gvg:HMPREF0421_20722.
- L-Isoleucine + 2-Oxoglutarate <-> 3MOP + L-Glutamate in the cytosol. Isoleucine Transaminase (EC 2.6.1.42), encoded by gvg:HMPREF0421_20722.
- 2-Oxoglutarate + L-Leucine <-> 4MOP + L-Glutamate in the cytosol. BRANCHED-CHAINAMINOTRANSFERLEU-RXN (EC 2.6.1.42, 2.6.1.6, 2.6.1.67), encoded by gvg:HMPREF0421_20722.

Subsystem: Valine, leucine and isoleucine degradation